EMBL GEMs Fusobacterium massiliense Marseille P2749: Alternate Carbon Metabolism
Organism: Fusobacterium massiliense Marseille P2749
41 reactions and 25 genes.
The model file names no subsystems; reactions are grouped by the subsystem or pathway that their identifiers have in BiGG, VMH, KEGG or MetaCyc, so a group may be only a fragment of its pathway.

- D-Ribulose 5-phosphate ⇌ D-Arabinose 5-phosphate in the cytosol. Arabinose-5-phosphate isomerase (EC 5.3.1.13), encoded by WP_074016619.1.
- Acetoacetate + Acetyl-CoA → Acetoacetyl-CoA + Acetate in the cytosol. Acetyl-CoA:acetoacetyl-CoA transferase (EC 2.8.3.8), encoded by WP_074016487.1 and WP_074016488.1.
- Methanol + NAD+ ⇌ Formaldehyde + H+ + NADH in the cytosol. Alcohol dehydrogenase (methanol) (EC 1.1.1.244), no gene assigned.
- D-Glyceraldehyde + H+ + NADH ⇌ Glycerol + NAD+ in the cytosol. Alcohol dehydrogenase (glycerol) (EC 1.1.1.72), no gene assigned.
- ATP + Glycerol → ADP + Glycerol 3-phosphate + H+ in the cytosol. Glycerol kinase (EC 2.7.1.30), encoded by WP_074016053.1.
- Glycerol 3-phosphate + NADP+ ⇌ Dihydroxyacetone phosphate + H+ + NADPH in the cytosol. Glycerol-3-phosphate dehydrogenase (NADP) (EC 1.1.1.94), encoded by WP_074017045.1.
- D-Tagatose 1,6-biphosphate ⇌ Dihydroxyacetone phosphate + Glyceraldehyde 3-phosphate in the cytosol. Tagatose-bisphosphate aldolase (EC 4.1.2.40), no gene assigned.
- N-Acetyl-D-mannosamine + ATP → N-Acetyl-D-mannosamine 6-phosphate + ADP + H+ in the cytosol. N-acetyl-D-mannosamine kinase (EC 2.7.1.60), encoded by WP_074016752.1.
- N-Acetyl-D-mannosamine 6-phosphate ⇌ N-Acetyl-D-glucosamine 6-phosphate in the cytosol. N-acetylmannosamine 6-phosphate epimerase (EC 5.1.3.9), no gene assigned.
- N-Acetyl-D-glucosamine 6-phosphate + H2O → Acetate + D-Glucosamine 6-phosphate in the cytosol. N-acetylglucosamine-6-phosphate deacetylase (EC 3.5.1.25), encoded by WP_074016708.1.
- D-Glucosamine 6-phosphate + H2O → D-Fructose 6-phosphate + Ammonium in the cytosol. Glucosamine-6-phosphate deaminase (EC 3.5.99.6), encoded by WP_074016595.1.
- D Arabinose ⇌ D-Ribulose in the cytosol. L-fucose isomerase (EC 5.3.1.3), encoded by WP_074017229.1.
- Acetyl-CoA + Butyrate (n-C4:0) → Acetate + Butanoyl-CoA in the cytosol. Acetyl-CoA:butyrate-CoA transferase (EC 2.8.3.8), encoded by WP_074016487.1 and WP_074016488.1.
- ATP + D-Fructose 1-phosphate → ADP + D-Fructose 1,6-bisphosphate + H+ in the cytosol. Fructose-1-phosphate kinase (EC 2.7.1.56), encoded by WP_074016115.1.
- ATP + D-Galactose ⇌ ADP + Alpha-D-Galactose 1-phosphate + H+ in the cytosol. Galactokinase (EC 2.7.1.6), encoded by WP_074016484.1.
- Galactitol 1-phosphate + NAD+ ⇌ H+ + NADH + D-Tagatose 6-phosphate in the cytosol. Galactitol-1-phosphate dehydrogenase (EC 1.1.1.251, 1.1.1.), no gene assigned.
- ATP + D-Tagatose 6-phosphate → ADP + H+ + D-Tagatose 1,6-biphosphate in the cytosol. Phosphofructokinase (EC 2.7.1.56), encoded by WP_074016141.1.
- ATP + D-Gluconate → 6-Phospho-D-gluconate + ADP + H+ in the cytosol. Gluconokinase (EC 2.7.1.12), no gene assigned.
- (3S)-3-Hydroxyadipyl-CoA + NAD+ ⇌ H+ + NADH + 3-Oxoadipyl-CoA in the cytosol. 3-hydroxyadipyl-CoA dehydrogenase (NAD+) (EC 1.1.1.35), no gene assigned.
- H+ + Hydroxypyruvate + NADH → (R)-Glycerate + NAD+ in the cytosol. Hydroxypyruvate reductase (NADH) (EC 1.1.1.81), encoded by WP_074016727.1 or WP_074017134.1.
- Acetyl-CoA + Hexanoate (n-C6:0) → Acetate + Hexanoyl-CoA (n-C6:0CoA) in the cytosol. Acetyl-CoA:hexanoate-CoA transferase (EC 2.8.3.8), encoded by WP_074016487.1 and WP_074016488.1.
- 2-Oxobutanoate + CoA → Formate + Propanoyl-CoA in the cytosol. 2-Oxobutanoate formate lyase (EC 2.3.1.54), encoded by WP_074016085.1 or (WP_074016085.1 and WP_074016086.1).
- Phosphate + Propanoyl-CoA → CoA + Propanoyl phosphate in the cytosol. Phosphate acetyltransferase (EC 2.3.1.8), encoded by WP_074016783.1.
- ADP + Propanoyl phosphate ⇌ ATP + Propionate (n-C3:0) in the cytosol. Propionate kinase (EC 2.7.2.15), encoded by WP_074016784.1.
- ATP + CoA + Propionate (n-C3:0) → ADP + Phosphate + Propanoyl-CoA in the cytosol. Acetate-CoA ligase (ADP-forming) (EC 6.2.1.13), no gene assigned.
- ATP + CoA + Phenylacetic acid → AMP + Phenylacetyl-CoA + Diphosphate in the cytosol. Phenylacetate-CoA ligase (EC 6.2.1.30), encoded by WP_074016854.1.
- D-Mannose 1-phosphate ⇌ D-Mannose 6-phosphate in the cytosol. Phosphomannomutase (EC 5.4.2.8), encoded by WP_074017290.1.
- Alpha-D-Ribose 1-phosphate ⇌ Alpha-D-Ribose 5-phosphate in the cytosol. Phosphopentomutase (EC 5.4.2, 5.4.2.2, 5.4.2.7), no gene assigned.
- ATP + D-Ribose → ADP + H+ + Alpha-D-Ribose 5-phosphate in the cytosol. Ribokinase (EC 2.7.1.15), no gene assigned.
- UDPglucose ⇌ UDPgalactose in the cytosol. UDPglucose 4-epimerase (EC 5.1.3.2), encoded by WP_074016482.1 or WP_074016669.1 or WP_074016675.1.
- 3-Methyl-2-oxobutanoate + CoA + Ferredoxin (oxidized form 4:2) ⇌ CO2 + H+ + Isobutyryl-CoA + Ferredoxin (reduced form 4:2) in the cytosol. 3-methyl-2-oxobutanoate dehydrogenase (ferredoxin), no gene assigned.
- Maltose + Maltotriose → D-Glucose + Maltotetraose in the cytosol. Amylomaltase (maltotriose) (EC 2.4.1.25), encoded by WP_074016864.1.
- D-Glucose ⇌ D-Fructose in the cytosol. Xylose isomerase (EC 5.3.1.5), no gene assigned.
- Maltose + Maltotetraose → D-Glucose + Maltopentaose in the cytosol. Amylomaltase (maltotetraose) (EC 2.4.1.25), encoded by WP_074016864.1.
- Maltose + Maltopentaose → D-Glucose + Maltohexaose in the cytosol. Amylomaltase (maltopentaose) (EC 2.4.1.25), encoded by WP_074016864.1.
- Maltose + Maltohexaose → D-Glucose + Maltoheptaose in the cytosol. Amylomaltase (maltohexaose) (EC 2.4.1.25), encoded by WP_074016864.1.
- Maltoheptaose + Phosphate ⇌ D-Glucose 1-phosphate + Maltohexaose in the cytosol. Maltodextrin phosphorylase (maltoheptaose) (EC 2.4.1.1), no gene assigned.
- Maltopentaose + Phosphate ⇌ D-Glucose 1-phosphate + Maltotetraose in the cytosol. Maltodextrin phosphorylase (maltopentaose) (EC 2.4.1.1), no gene assigned.
- Maltohexaose + Phosphate ⇌ D-Glucose 1-phosphate + Maltopentaose in the cytosol. Maltodextrin phosphorylase (maltohexaose) (EC 2.4.1.1), no gene assigned.
- D-Glucose 1-phosphate ⇌ D-Glucose 6-phosphate in the cytosol. Phosphoglucomutase (EC 5.4.2.5), encoded by WP_074017107.1.
- H2O + Maltotetraose → D-Glucose + Maltotriose in the cytosol. Maltodextrin glucosidase (maltotetraose), no gene assigned.

Genes: WP_074016619.1, WP_074016487.1, WP_074016488.1, WP_074016708.1, WP_074016864.1, WP_074016752.1, WP_074017229.1, WP_074016115.1, WP_074017045.1, WP_074016595.1, WP_074016484.1, WP_074016053.1, WP_074016727.1, WP_074017134.1, WP_074016085.1, WP_074016086.1, WP_074016854.1, WP_074016141.1, WP_074017107.1, WP_074017290.1, WP_074016784.1, WP_074016783.1, WP_074016482.1, WP_074016669.1, WP_074016675.1